One subsystem of Xanthomonas_axonopodis_pv__manihotis_str__CIO151_SEED_model (davidoctaviobotero/Xpm_metabolic_model), a genome-scale metabolic model of Xanthomonas axonopodis: 3 reactions and 2 genes.
The model file names no subsystems; reactions are grouped by the subsystem or pathway that their identifiers have in BiGG, VMH, KEGG or MetaCyc, so a group may be only a fragment of its pathway.

1. rxn07680, EC 1.1.1.211, 1.1.1.35
   NAD + 3-Hydroxy-OPC8-CoA <=> NADH + H+ + 3-Oxo-OPC8-CoA  (cytosol_0)
   Genes: fig|1185660.4.peg.2234 or fig|1185660.4.peg.1548

2. rxn07688, EC 1.1.1.211, 1.1.1.35
   NAD + 3-Hydroxy-OPC4-CoA <=> NADH + H+ + 3-Oxo-OPC4-CoA  (cytosol_0)
   Genes: fig|1185660.4.peg.2234 or fig|1185660.4.peg.1548

3. rxn07684, EC 1.1.1.211, 1.1.1.35
   NAD + 3-Hydroxy-OPC6-CoA <=> NADH + H+ + 3-Oxo-OPC6-CoA  (cytosol_0)
   Genes: fig|1185660.4.peg.2234 or fig|1185660.4.peg.1548

Subsystem: alpha-Linolenic acid metabolism